Phenylalanine metabolism in Staphylococcus aureus M1092
Subsystem of AGORA2 Staphylococcus aureus M1092, a genome-scale metabolic model of Staphylococcus aureus M1092, version 2.01. It holds 11 reactions and 11 genes.

reaction | equation | compartment | EC | gene rule | PMID
DDPA: 3-deoxy-D-arabino-heptulosonate 7-phosphate synthetase | D-Erythrose 4-phosphate + H2O + Phosphoenolpyruvate -> 2-Dehydro-3-deoxy-D-arabino-heptonate 7-phosphate + phosphate | cytosol | 4.1.2.15 | unknown genes and U5M_RS15765 | -
DHQS: 3-dehydroquinate synthase | 2-Dehydro-3-deoxy-D-arabino-heptonate 7-phosphate -> 3-Dehydroquinate + phosphate | cytosol | 4.2.3.4 | U5M_RS14460 | -
DHQTi: 3-dehydroquinate dehydratase, irreversible | 3-Dehydroquinate -> 3-Dehydroshikimate + H2O | cytosol | 4.2.1.10 | U5M_RS11210 | -
SHK3Dr: shikimate dehydrogenase | 3-Dehydroshikimate + H+ + NADPH <-> NADP+ + Shikimate | cytosol | 1.1.1.25 | U5M_RS15090 | -
SHKK: shikimate kinase | ATP + Shikimate -> ADP + H+ + Shikimate 5-phosphate | cytosol | 2.7.1.71 | 1158466.3.2143_1.peg | -
PSCVT: 3-phosphoshikimate 1-carboxyvinyltransferase | Phosphoenolpyruvate + Shikimate 5-phosphate <-> 5-O-(1-Carboxyvinyl)-3-phosphoshikimate + phosphate | cytosol | 2.5.1.19 | 1158466.3.2066_6.peg | -
CHORS: chorismate synthase | 5-O-(1-Carboxyvinyl)-3-phosphoshikimate -> chorismate + phosphate | cytosol | 4.2.3.5 | 1158466.3.2068.peg | -
CHORM: chorismate mutase | chorismate -> Prephenate | cytosol | 5.4.99.5 | 1158466.3.2337_10.peg | -
LARGNAT: L-arogenate:2-oxoglutarate aminotransferase | L-Arogenate + Oxaloacetate <-> L-aspartate + Prephenate | cytosol | 2.6.1.57 | 1158466.3.1336_17.peg or 1158466.3.2534_21.peg | -
PPNDH: prephenate dehydratase | H+ + Prephenate -> CO2 + H2O + keto-phenylpyruvate | cytosol | 4.2.1.51 | 1158466.3.2513_13.peg | -
PHETA1: Phenylalanine Transaminase | 2-Oxoglutarate + L-phenylalanine <-> L-glutamate + keto-phenylpyruvate | cytosol | 2.6.1.1, 2.6.1.42, 2.6.1.5, 2.6.1.57, 2.6.1.58, 2.6.1.9 | 1158466.3.1336_17.peg or 1158466.3.2534_21.peg | -